S68_minglc_871_04-11-2021 (andreas-wagner-uzh/community-assembly-2022), a genome-scale metabolic model of an organism or community that the file does not name: subsystems with one or two reactions
The model file names no subsystems; reactions are grouped by the subsystem or pathway that their identifiers have in BiGG, VMH, KEGG or MetaCyc, so a group may be only a fragment of its pathway.

4-hydroxyphenylacetate degradation
1. rxn03347
   H2O + 2-Hydroxyhepta-2,4-dienedioate => 4-Hydroxy-2-ketopimelate  (cytosol)
2. 4-hydroxy-2-oxo-heptandioate succinate semialdehyde-lyase
   4-Hydroxy-2-ketopimelate => Pyruvate + 4-Oxobutanoate  (cytosol)

Isoquinoline alkaloid biosynthesis
1. Monophenol,L-dopa:oxygen oxidoreductase
   NADH + O2 + H+ + tym => H2O + NAD + dopa  (cytosol)
2. L-tyrosine,tetrahydrobiopterin:oxygen
   O2 + L-Tyrosine + Tetrahydrobiopterin => L-Dopa + 4a-Hydroxytetrahydrobiopterin  (cytosol)

propene degradation
1. alkene,NADH:oxygen oxidoreductase
   NADH + O2 + H+ + Propene <=> H2O + NAD + (R)-1,2-Epoxypropane  (cytosol)
2. (R)-2-hydroxypropyl-CoM:2-mercaptoethanesulfonate lyase
   2-(R)-Hydroxypropyl-CoM <=> CoM + (R)-1,2-Epoxypropane  (cytosol)

Taurine and hypotaurine metabolism
1. 3-Sulfoalanine carboxy-lyase
   L-Cysteate => CO2 + taur  (cytosol)
2. hypotaurine:NAD+ oxidoreductase
   H2O + NAD + Hypotaurine => NADH + H+ + taur  (cytosol)

alliin metabolism
1. 2-Aminoacrylate aminohydrolase
   H2O + Dehydroalanine <=> NH3 + Pyruvate  (cytosol)

L-arginine degradation XI
1. rxn02327
   urea + 2-Oxo-5-aminovalerate <=> H2O + 2-Oxo-5-guanidinopentanoate  (cytosol)

L-glutamate degradation V (via hydroxyglutarate)
1. (S)-alpha-hydroxyglutarate dehydrogenase
   NAD + 2-Hydroxyglutarate <=> NADH + 2-Oxoglutarate + H+  (cytosol)

Chlorocyclohexane and chlorobenzene degradation
1. phenol,NADPH:oxygen oxidoreductase (2-hydroxylating)
   NADPH + O2 + H+ + Quinol => H2O + NADP + Hydroxyquinol  (cytosol)
2. 1,2,4-trihydroxybenzene:NAD oxidoreductase
   NADH + H+ + Hydroxybenzoquinone => NAD + Hydroxyquinol  (cytosol)

superpathway of purines degradation in plants
1. Guanosine aminohydrolase
   H2O + gsn <=> NH3 + xtsn  (cytosol)

Carbon fixation in photosynthetic organisms
1. D-Fructose-6-phosphate D-erythrose-4-phosphate-lyase
   Phosphate + D-fructose-6-phosphate => H2O + actp + D-Erythrose4-phosphate  (cytosol)
2. D-Fructose 6-phosphate:D-glyceraldehyde-3-phosphate glycolaldehyde
   D-fructose-6-phosphate + Glyceraldehyde3-phosphate => D-Xylulose5-phosphate + D-Erythrose4-phosphate  (cytosol)

Streptomycin biosynthesis
1. dTDPglucose 4,6-hydro-lyase
   dtdpglu => H2O + dTDP-4-oxo-6-deoxy-D-glucose  (cytosol)

Atrazine degradation
1. Cyanuric acid amidohydrolase
   2 H2O + Cyanuric acid => H2CO3 + Biuret  (cytosol)
2. biuret amidohydrolase
   H2O + Biuret => NH3 + Allophanate  (cytosol)

Sphingolipid metabolism
1. Palmitoyl-CoA:L-serine C-palmitoyltransferase (decarboxylating)
   L-Serine + Palmitoyl-CoA => CoA + CO2 + 3-Dehydrosphinganine  (cytosol)

Methane metabolism
1. Formylmethanofuran:5,6,7,8-tetrahydromethanopterin
   Formylmethanofuran + H4MPT <=> Methanofuran + 5-Formyl-H4MPT  (cytosol)
2. Formate:NADP+ oxidoreductase
   NADPH + CO2 + H+ => NADP + for  (cytosol)

Xylene degradation
1. 4-hydroxy-2-oxopentanoate aldolase(p-xylene)
   4-Hydroxy-2-oxohexanoate => Pyruvate + Propanal  (cytosol)

1,2-propanediol biosynthesis from lactate (engineered)
1. Propane-1,2-diol:NAD+ 1-oxidoreductase
   NADPH + H+ + Lactaldehyde => NADP + 1,2-Propanediol  (cytosol)

Glycerolipid metabolism
1. D-Glyceraldehyde:NAD+ oxidoreductase
   H2O + NAD + glyald <=> NADH + H+ + glyc-R  (cytosol)
2. Glycerol:NADP+ oxidoreductase
   NADPH + H+ + glyald => NADP + glyc  (cytosol)

Nitrogen metabolism
1. NADH:nitrate oxidoreductase
   NADH + H+ + no3 => H2O + NAD + no2  (cytosol)

L-proline biosynthesis II (from arginine)
1. L-Citrulline N5-carbamoyldihydrolase
   H2O + citr-L <=> CO2 + NH3 + Ornithine  (cytosol)

Polyketide sugar unit biosynthesis
1. rxn04292
   NADPH + H+ + dTDP 1-ester with (6R)-5,6-dihydro-4-hydroxy-6-methyl-5-oxo-2H-pyran => NADP + dTDP-4-oxo-2,6-dideoxy-alpha-D-glucose  (cytosol)
2. dTDP-4-amino-4,6-dideoxy-D-glucose:2-oxoglutarate aminotransferase
   L-Glutamate + dTDP-4-oxo-6-deoxy-D-glucose => 2-Oxoglutarate + dtdp4addg  (cytosol)

Tropane, piperidine and pyridine alkaloid biosynthesis
1. rxn12081
   Littorine <=> Daturine  (cytosol)
2. L-Lysine:NAD+ 6-oxidoreductase (deaminating)
   H2O + NAD + L-Lysine <=> NADH + NH3 + H+ + Allysine  (cytosol)

Galactose metabolism
1. 2-Dehydro-3-deoxy-D-galactonate-6-phosphate
   2-Dehydro-3-deoxy-D-galactonate 6-phosphate => Pyruvate + Glyceraldehyde3-phosphate  (cytosol)
2. D-Galactose:NAD+ 1-oxidoreductase
   NAD + gal <=> NADH + H+ + D-Galactono-1,5-lactone  (cytosol)

Naphthalene degradation
1. rxn07523
   NADH + O2 + H+ + SALC => H2O + NAD + Gentisate  (cytosol)
2. rxn07524
   NADPH + O2 + H+ + SALC => H2O + NADP + Gentisate  (cytosol)

Terpenoid backbone biosynthesis
1. (R)-Mevalonate:NADP+ oxidoreductase (CoA acylating)
   2 NADPH + 2 H+ + HMG-CoA => 2 NADP + CoA + Mevalonic acid  (cytosol)
2. Z-farnesyl diphosphate synthase
   ipdp + Geranyldiphosphate => PPi + (2Z,6E)-Farnesyl diphosphate  (cytosol)

Isoflavonoid biosynthesis
1. liquiritigenin,NADPH:oxygen oxidoreductase (isoflavanone-forming)
   NADPH + O2 + H+ + Liquiritigenin => H2O + NADP + 2,7,4'-Trihydroxyisoflavanone  (cytosol)

Carbon fixation pathways in prokaryotes
1. rxn00668
   NADP + Propionyl-CoA <=> NADPH + H+ + Acrylyl-CoA  (cytosol)

Styrene degradation
1. 2-phenylacetamide hydro-lyase (nitrile-forming)
   H2O + Benzyl cyanide => 2-Phenylacetamide  (cytosol)
2. rxn03750
   NADH + O2 + H+ + 2-Hydroxyphenylacetate => H2O + NAD + Homogentisate  (cytosol)

glycolysis V (Pyrococcus)
1. ADP:D-glucose 6-phosphotransferase
   ADP + D-Glucose <=> AMP + D-glucose-6-phosphate  (cytosol)

Arachidonic acid metabolism
1. arachidonate:oxygen 5-oxidoreductase
   5(S)-HPETE => H2O + LTA4  (cytosol)

L-leucine degradation III
1. 3-Methylbutanol:NAD(P) oxidoreductase
   NAD + Isoamyl alcohol <=> NADH + H+ + 3-Methylbutanal  (cytosol)

sorbitol biosynthesis II
1. D-Glucose:D-fructose oxidoreductase
   D-Glucose + fru <=> Gluconolactone + sbt-D  (cytosol)

Steroid hormone biosynthesis
1. Estriol:NADP+ 17-oxidoreductase
   NADP + Estriol <=> NADPH + H+ + 16alpha-Hydroxyestrone  (cytosol)

chlorogenic acid degradation
1. Chlorogenate hydroloase
   H2O + Chlorogenate <=> quin + Caffeate  (cytosol)

Porphyrin and chlorophyll metabolism
1. ATP:cob(I)alamin Co-beta-adenosyltransferase
   ATP + cbl1 => adocbl + Triphosphate  (cytosol)

Phosphonate and phosphinate metabolism
1. rxn11734
   H2O + 3-Phosphonopyruvate <=> Phosphate + Pyruvate  (cytosol)

Fatty Acid Degradation
1. (S)-3-Hydroxybutanoyl-CoA 3-epimerase
   3hbcoa <=> (R)-3-Hydroxybutanoyl-CoA  (cytosol)

DDT degradation
1. rxn03580
   H+ + DDE <=> cl + DDMU  (cytosol)

D-Glutamine and D-glutamate metabolism
1. D-Glutamine amidohydrolase
   H2O + D-Glutamine => NH3 + glu-D  (cytosol)

Insect hormone biosynthesis
1. rxn11527
   NADH + H+ + 3-Dehydroecdysone => NAD + Ecdysone  (cytosol)

N-methyl-Δ1-pyrrolinium cation biosynthesis
1. rxn03639
   H2O + O2 + N-Methylputrescine <=> NH3 + H2O2 + 4-Methylaminobutanal  (cytosol)
2. rxn03640
   H+ + 4-Methylaminobutanal <=> H2O + 1-Methylpyrrolinium  (cytosol)

Thiamine metabolism
1. ATP:thiamin pyrophosphotransferase
   ATP + thm => AMP + TPP  (cytosol)
2. 1-Deoxy-D-xylulose-5-phosphate pyruvate-lyase (carboxylating)
   Pyruvate + Glyceraldehyde3-phosphate => CO2 + dxyl5p  (cytosol)

Biosynthesis of vancomycin group antibiotics
1. rxn11674
   O2 + p-hydroxyphenylpyruvate => CO2 + (S)-4-Hydroxymandelate  (cytosol)

Cyanoamino acid metabolism
1. L-tyrosine,NADPH:oxygen oxidoreductase (N-hydroxylating)
   N,N-Dihydroxy-L-tyrosine => H2O + CO2 + (Z)-4-Hydroxyphenylacetaldehyde-oxime  (cytosol)
2. 4-hydroxyphenylacetaldehyde oxime, NADPH2:oxygen oxidoreductase
   NADPH + O2 + H+ + (Z)-4-Hydroxyphenylacetaldehyde-oxime => 2 H2O + NADP + (S)-4-Hydroxymandelonitrile  (cytosol)

cyanurate degradation
1. cyanuric acid amidohydrolase
   H2O + Cyanuric acid <=> CO2 + Biuret  (cytosol)

phytyl diphosphate biosynthesis
1. phytyl-diphosphate:NADP+ oxidoreductase
   NADPH + H+ + Tetrahydrogeranylgeranyl diphosphate <=> NADP + Phytyl diphosphate  (cytosol)

Butirosin and neomycin biosynthesis
1. FMNH2:NADP+ oxidoreductase
   NADP + fmnh2 <=> NADPH + fmn + H+  (cytosol)
2. FMNH2:NAD+ oxidoreductase
   NAD + fmnh2 <=> NADH + fmn + H+  (cytosol)

Biosynthesis of 12-, 14- and 16-membered macrolides
1. propanoyl-CoA:methylmalonyl-CoA malonyltransferase (cyclizing)
   6 NADPH + 6 H+ + Propionyl-CoA + 6 mmcoa-S <=> H2O + 6 NADP + 7 CoA + 6 CO2 + 6-Deoxyerythronolide B  (cytosol)

superpathway of hexitol degradation (bacteria)
1. D-Mannitol-1-phosphate:NAD+ 5-oxidoreductase
   NAD + mnl1p <=> NADH + H+ + 6-O-phosphonato-beta-D-fructofuranose  (cytosol)

L-lysine degradation VI
1. L-Lysine:2-oxoglutarate 6-aminotransferase
   2-Oxoglutarate + L-Lysine <=> L-Glutamate + Allysine  (cytosol)

Valine, leucine and isoleucine biosynthesis
1. L-Isoleucine:NAD+ oxidoreductase(deaminating)
   NADH + NH3 + H+ + 3mop => H2O + NAD + L-Isoleucine  (cytosol)

bile acid biosynthesis, neutral pathway
1. 3alpha,7alpha,12alpha-Trihydroxy-5beta-cholestan-26-al:NAD+
   H2O + NAD + 3alpha,7alpha,12alpha-Trihydroxy-5beta-cholestan-26-al <=> NADH + H+ + 3alpha,7alpha,12alpha-Trihydroxy-5beta-cholestanate  (cytosol)

Synthesis and degradation of ketone bodies
1. Acetoacetate carboxy-lyase
   acac => CO2 + Acetone  (cytosol)
2. (S)-3-Hydroxy-3-methylglutaryl-CoA acetoacetyl-CoA-lyase
   H2O + Acetyl-CoA + aacoa => CoA + HMG-CoA  (cytosol)

adenosylcobalamin biosynthesis II (aerobic)
1. S-adenosyl-L-methionine:uroporphyrinogen-III C-methyltransferase
   S-Adenosyl-L-methionine + UroporphyrinogenIII <=> S-Adenosyl-homocysteine + Precorrin 1  (cytosol)
2. S-adenosyl-L-methionine:precorrin-1 C-methyltransferase
   S-Adenosyl-L-methionine + Precorrin 1 <=> S-Adenosyl-homocysteine + dscl  (cytosol)

Steroid biosynthesis
1. Cholesterol:NADP+ delta7-oxidoreductase
   NADPH + H+ + Provitamin D3 => NADP + Cholesterol  (cytosol)

methane oxidation to methanol I
1. methane,NADPH:oxygen oxidoreductase (hydroxylating)
   NADPH + O2 + H+ + Methane <=> H2O + NADP + meoh  (cytosol)

manganese oxidation I
1. Mn(II):hydrogen-peroxide oxidoreductase
   H2O2 + 2 H+ => 2 H2O  (cytosol)

sulfide oxidation III (persulfide dioxygenase)
1. S-sulfanylglutathione:oxygen oxidoreductase
   H2O + O2 + S-Sulfanylglutathione <=> GSH + Sulfite  (cytosol)

Ubiquinone and other terpenoid-quinone biosynthesis
1. R08767
   H2O + NAD + CoA + 4-Coumaroyl-CoA => NADH + Acetyl-CoA + H+ + 4-Hydroxybenzoyl-CoA  (cytosol)

Fluorobenzoate degradation
1. 4-Chlorobenzoate:CoA ligase
   ATP + CoA + 4-Chlorobenzoate => PPi + AMP + 4-Chlorobenzoyl-CoA  (cytosol)

trehalose degradation V
1. alpha,alpha-trehalose:phosphate alpha-D-glucosyltransferase
   Phosphate + tre <=> Glucose-1-phosphate + ALPHA-D-GLUCOSE  (cytosol)